Starch metabolism in an organism or community that the file does not name
Subsystem of MegaModel for ASV00136;seqs=217325;samples=295 from 1 members (ModelSEED/MicrobiomeNotebooks), a genome-scale metabolic model of an organism or community that the file does not name. It holds 3 reactions.
The model file names no subsystems; reactions are grouped by the subsystem or pathway that their identifiers have in BiGG, VMH, KEGG or MetaCyc, so a group may be only a fragment of its pathway.

- amylose (n=300 repeat units, alpha-1,4-glc) + 199 H2O -> 100 Maltose + 100 D-glucose in the extracellular space. amylose hydrolysis by alpha-1,4-amylase (EC 3.2.1.1), no gene assigned.
- Resistant starch + 499 H2O -> 100 D-glucose + 100 Maltose + 300 maltotriose in the extracellular space. starch hydrolysis by alpha-1,4-amylase and alpha-1,6 pullulanase (EC 3.2.1.1), no gene assigned.
- 399 H2O + pullulan (n=1200 repeat units, alpha-1,4 and alph-1,6 bounds) -> 400 maltotriose in the extracellular space. pullulane hydrolysis by alpha-1,6 pullulanase and alpha-amylase (EC 3.2.1.41), no gene assigned.